One subsystem of KBase model GCF_000734015.1, a genome-scale metabolic model of Thermodesulfobacterium commune DSM 2178: 3 reactions.
The model file names no subsystems; reactions are grouped by the subsystem or pathway that their identifiers have in BiGG, VMH, KEGG or MetaCyc, so a group may be only a fragment of its pathway.

1. Fatty acid oxidation (double bond on even num. carbon), peroxisomal
   7 NADH + NADP + 8 Acetyl-CoA + 7 H2O2 + 7 H+ -> 7 H2O + 7 NAD + NADPH + 7 O2 + 7 CoA + Hexadecenoyl-CoA  (cytosol)

2. Fatty acid oxidation (double bond on even num. carbon), peroxisomal
   8 NADH + NADP + 9 Acetyl-CoA + 8 H2O2 + 8 H+ -> 8 H2O + 8 NAD + NADPH + 8 O2 + 8 CoA + Octadecenoyl-CoA  (cytosol)

3. fatty acid oxidation (double bonds on even num. carbon), peroxisomal
   6 NADH + NADP + 7 Acetyl-CoA + 6 H2O2 + 6 H+ -> 6 H2O + 6 NAD + NADPH + 6 O2 + 6 CoA + Tetradecenoyl-CoA  (cytosol)

Subsystem: Fatty Acid Degradation